A KEGG organism pathway
Organism: Nostoc sp. PCC 7107 (Prokaryotes > Bacteria > Cyanobacteriota > Nostoc)
Genes are placed on KEGG's reference pathway by orthology. The organism may not use every step.

[Genes]
  Nos7107_5349: DNA mismatch repair protein MutS [K03555]
  Nos7107_2671: MutS2 protein [K07456]
  Nos7107_2350: DNA mismatch repair protein MutL [K03572]
  Nos7107_2549: UvrD/REP helicase [K03657; EC 5.6.2.4]
  Nos7107_4211: ATP-dependent DNA helicase PcrA [K03657; EC 5.6.2.4]
  Nos7107_4612: Exodeoxyribonuclease VII large subunit [K03601; EC 3.1.11.6]
  Nos7107_4611: Exodeoxyribonuclease VII small subunit [K03602; EC 3.1.11.6]
  Nos7107_3619: putative exonuclease, RecJ [K07462; EC 3.1.-.-]
  Nos7107_4206: exonuclease RecJ [K07462; EC 3.1.-.-]
  Nos7107_1558: single-strand binding protein [K03111]
  Nos7107_0220: intein [K02337; EC 2.7.7.7]
  Nos7107_2654: DNA polymerase III, alpha subunit [K02337; EC 2.7.7.7]
  Nos7107_0002: DNA polymerase III, beta subunit [K02338; EC 2.7.7.7]
  Nos7107_1470: AAA ATPase central domain protein [K02343; EC 2.7.7.7]
  Nos7107_2348: DNA polymerase III, delta subunit [K02340; EC 2.7.7.7]
  Nos7107_0452: DNA polymerase III, delta prime subunit [K02341; EC 2.7.7.7]
  Nos7107_2135: DNA ligase [K01972; EC 6.5.1.2]
  Nos7107_1149: DNA adenine methylase [K06223; EC 2.1.1.72]
  Nos7107_2420: DNA adenine methylase [K06223; EC 2.1.1.72]
  Nos7107_3667: D12 class N6 adenine-specific DNA methyltransferase [K06223; EC 2.1.1.72]

Name of this pathway: Mismatch repair - Nostoc sp. PCC 7107
KEGG pathway nos03430
Class: Genetic Information Processing > Replication and repair
